# Phosphotransferase system (PTS) - Pseudoalteromonas sp. CF6-2
KEGG pathway pscf02060
Organism: Pseudoalteromonas sp. CF6-2 (Prokaryotes > Bacteria > other Gammaproteobacteria > Pseudoalteromonas)
Derived from the reference map by orthology, which does not show that the pathway is active here.
Only part of this genome's gene assignments is listed here.
Class: Environmental Information Processing > Membrane transport

The phosphoenolpyruvate (PEP)-dependent phosphotransferase system (PTS) is a major mechanism used by bacteria for uptake of carbohydrates, particularly hexoses, hexitols, and disaccharides, where the source of energy is from PEP. The PTS consists of two general components, enzyme I (EI) and histidine phosphocarrier protein (HPr), and of membrane-bound sugar specific permeases (enzymes II). Each enzyme II (EII) complex consists of one or two hydrophobic integral membrane domains (domains C and D) and two hydrophilic domains (domains A and B). EII complexes may exist as distinct proteins or as a single multidomain protein. The PTS catalyzes the uptake of carbohydrates and their conversion into their respective phosphoesters during transport. There are four successive phosphoryl transfers in the PTS. Initial autophosphorylation of EI, using PEP as a substrate, is followed by transfer of the phosphoryl group from EI to HPr. EIIA catalyzes the self-phosphoryl transfer from HPr after which the phosphoryl group is transferred to histidine or cysteine residues of EIIB. The sugar is transported through the membrane-bound EIIC and is phosphorylated by the appropriate sugar-specific EIIB.

Interactions and regulation (reference wiring, genes placed by orthology):
Key: -> activation, -| inhibition, => induced expression, =| repressed expression, --- binding, -+- dissociation, ..> indirect effect, -/- lost interaction, ... state change.
Nitrogen is linked to ptsN (relation type not given)

Genes:
ptsN (L3Q70_14395): nitrogen PTS system EIIA component [K02806; EC 2.7.1.-]
